One subsystem of AGORA2 Actinobacillus pleuropneumoniae serovar 7 str AP76, a genome-scale metabolic model of Actinobacillus pleuropneumoniae serovar 7 str AP76, version 2.01: 12 reactions and 18 genes.

reaction | equation | compartment | EC | gene rule | PMID
ADP:alpha-D-aldose-1-phosphate adenylyltransferase | ADP + beta-L-Aldose 1-phosphate <=> ADP-aldose + phosphate | cytosol | - | WP_005618309.1 | -
Alcohol Dehydrogenase (Methanol) | methanol + NAD+ <=> formaldehyde + H+ + NADH | cytosol | 1.1.1.244 | WP_005603611.1 | -
Amide hydrolase | Amide + H2O <=> R total + Ammonium | cytosol | - | APP7_RS05805 or argE | -
cyclic 2,3-diphosphoglycerate synthase | 2,3-bisphosphonato-D-glycerate(5-) + ATP + H+ <=> ADP + Cyclic 2,3-bisphospho-D-glycerate + phosphate | cytosol | - | APP7_RS04395 or WP_005607742.1 | -
D-Glyceraldehyde 3-phosphate phosphatase | L-arginine + Glyceraldehyde 3-phosphate <=> H+ + L-N2-(2-Carboxyethyl)arginine + phosphate | cytosol | - | WP_005615698.1 or APP7_RS06845 | -
Carboxylic Acid Dissociation | CO2 + H2O <=> H+ + Bicarbonate | cytosol | 4.2.1.1 | APP7_RS03900 or can or APP7_RS06315 | -
Peptidylproline Cis-Trans-Isomerase | Peptidylproline-(Omega=0) <=> Peptidylproline-(Omega=180) | cytosol | 5.2.1.8 | WP_005617490.1 or WP_005600503.1 | -
alcohol:NAD+ oxidoreductase | 2-Hydroxymethylnaphthalene + NAD+ <=> 2-Naphthaldehyde + H+ + NADH | cytosol | - | APP7_RS05435 or APP7_RS10685 | -
alcohol:NAD+ oxidoreductase | 1-Hydroxymethylnaphthalene + NAD+ <=> 1-Naphthaldehyde + H+ + NADH | cytosol | - | APP7_RS05435 or APP7_RS10685 | -
primary_alcohol:NAD+ oxidoreductase | Primary alcohol + NAD+ <=> Aldehyde + H+ + NADH | cytosol | - | APP7_RS10685 or APP7_RS05435 | -
Peroxidase (Multiple Substrates) | Hydrogen peroxide + methanol => formaldehyde + 2 H2O | cytosol | 1.11.1.21, 1.11.1.6, 1.11.1.7 | (APP7_RS05295 or WP_012478468.1) or WP_043877957.1 | -
Secondary_alcohol:NAD+ oxidoreductase | Secondary alcohol + NAD+ <=> H+ + Ketone + NADH | cytosol | - | APP7_RS10685 or APP7_RS05435 | -

Subsystem: Miscellaneous